One subsystem of MIT1002-GEM (C-CoMP-STC/GEM-mit1002), a genome-scale metabolic model of an organism or community that the file does not name: 3 reactions and 5 genes.
The model file names no subsystems; reactions are grouped by the subsystem or pathway that their identifiers have in BiGG, VMH, KEGG or MetaCyc, so a group may be only a fragment of its pathway.

reaction | equation | compartment | EC | gene rule | PMID
salicylaldehyde:NAD+ oxidoreductase | H2O + NAD + Salicylaldehyde ⇌ NADH + 2 H+ + SALC | cytosol | 1.2.1.65, 1.2.1.- | betB [WP_014950281.1] or G_WP_049588355.1 [WP_049588355.1] or slaB [WP_049585722.1] | -
naphthalene,NADH:oxygen oxidoreductase (1,2-hydroxylating) | NADH + O2 + H+ + Naphthalene → NAD + cis-1,2-Dihydronaphthalene-1,2-diol | cytosol | 1.14.12.12 | nahAa [WP_049588594.1] | -
cis-1,2-dihydronaphthalene-1,2-diol:NAD+ 1,2-oxidoreductase | NAD + cis-1,2-Dihydronaphthalene-1,2-diol → NADH + H+ + 1,2-Naphthalenediol | cytosol | 1.3.1.29 | nahB [WP_014949228.1] | -

Subsystem: Naphthalene degradation